One subsystem of iSynCJ816-glu (hongzhonglu/AlphaGEM), a genome-scale metabolic model of an organism or community that the file does not name: 23 reactions and 20 genes.
The model file names no subsystems; reactions are grouped by the subsystem or pathway that their identifiers have in BiGG, VMH, KEGG or MetaCyc, so a group may be only a fragment of its pathway.

1. Hydroxypyruvate reductase (NADPH), EC 1.1.1.79, 1.1.1.81
   H+ + Hydroxypyruvate + Nicotinamide adenine dinucleotide phosphate - reduced → (R)-Glycerate + Nicotinamide adenine dinucleotide phosphate  (cytosol)
   Genes: SGL_RS08600

2. Tartronate semialdehyde reductase, EC 1.1.1.60
   2-Hydroxy-3-oxopropanoate + H+ + Nicotinamide adenine dinucleotide - reduced ⇌ (R)-Glycerate + Nicotinamide adenine dinucleotide  (cytosol)
   Genes: SGL_RS13640

3. Glycine transaminase, EC 2.6.1.4, 2.6.1.44
   L-Glutamate + Glyoxylate → 2-Oxoglutarate + Glycine  (cytosol)
   Genes: SGL_RS11200

4. Hexokinase (D-fructose:ATP), EC 2.7.1.1, 2.7.1.4
   ATP C10H12N5O13P3 + D-Fructose ⇌ ADP C10H12N5O10P2 + D-Fructose 6-phosphate + H+  (cytosol)
   Genes: SGL_RS06955

5. Mannose-6-phosphate isomerase, EC 5.3.1.8
   D-Mannose 6-phosphate ⇌ D-Fructose 6-phosphate  (cytosol)
   Genes: SGL_RS14110

6. Phosphomannomutase, EC 5.4.2.8
   D-Mannose 1-phosphate ⇌ D-Mannose 6-phosphate  (cytosol)
   Genes: SGL_RS17400 or SGL_RS09775

7. UDPglucose 4-epimerase, EC 5.1.3.2
   UDPglucose ⇌ UDPgalactose  (cytosol)
   Genes: galE

8. UDPglucose--hexose-1-phosphate uridylyltransferase, EC 2.7.7.12
   Alpha-D-Galactose 1-phosphate + UDPglucose ⇌ D-Glucose 1-phosphate + UDPgalactose  (cytosol)

9. Phosphoglucomutase, EC 5.4.2.2, 5.4.2.8, 5.4.2.5
   D-Glucose 1-phosphate ⇌ D-Glucose 6-phosphate  (cytosol)
   Genes: pgm

10. Phosphoglycolate phosphatase, EC 3.1.3.18
   2-Phosphoglycolate + H2O → Glycolate C2H3O3 + Phosphate  (cytosol)
   Genes: SGL_RS06975 or SGL_RS18055 or SGL_RS04365

11. Deoxyribokinase, EC 2.7.1.15
   ATP C10H12N5O13P3 + Deoxyribose C5H10O4 → 2-Deoxy-D-ribose 5-phosphate + ADP C10H12N5O10P2 + H+  (cytosol)

12. Deoxyribose-phosphate aldolase, EC 4.1.2.4
   2-Deoxy-D-ribose 5-phosphate ⇌ Acetaldehyde + Glyceraldehyde 3-phosphate  (cytosol)
   Genes: deoC

13. Aldehyde dehydrogenase (acetaldehyde, NAD), EC 1.2.1.3, 1.2.1.5
   Acetaldehyde + H2O + Nicotinamide adenine dinucleotide ⇌ Acetate + 2 H+ + Nicotinamide adenine dinucleotide - reduced  (cytosol)
   Genes: SGL_RS15360

14. Galactokinase, EC 2.7.1.6
   ATP C10H12N5O13P3 + D-Galactose → ADP C10H12N5O10P2 + Alpha-D-Galactose 1-phosphate + H+  (cytosol)

15. Cytidine hydrolase, EC 3.2.2.3, 3.2.2.8
   Cytidine + H2O → Cytosine + D-Ribose  (cytosol)

16. Ribokinase, EC 2.7.1.15
   ATP C10H12N5O13P3 + D-Ribose → ADP C10H12N5O10P2 + H+ + Alpha-D-Ribose 5-phosphate  (cytosol)

17. Phosphopentomutase, EC 5.4.2.7, 5.4.2.2
   Alpha-D-Ribose 1-phosphate ⇌ Alpha-D-Ribose 5-phosphate  (cytosol)
   Genes: SGL_RS07655

18. Alcohol dehydrogenase (glycerol), EC 1.1.1.72, 1.1.1.21
   D-Glyceraldehyde + H+ + Nicotinamide adenine dinucleotide - reduced ⇌ Glycerol + Nicotinamide adenine dinucleotide  (cytosol)
   Genes: SGL_RS04900

19. Glycerol kinase, EC 2.7.1.30
   ATP C10H12N5O13P3 + Glycerol → ADP C10H12N5O10P2 + Glycerol 3-phosphate + H+  (cytosol)
   Genes: glpK

20. Glycerol dehydrogenase, EC 1.1.1.6
   Glycerol + Nicotinamide adenine dinucleotide ⇌ Dihydroxyacetone + H+ + Nicotinamide adenine dinucleotide - reduced  (cytosol)
   Genes: SGL_RS11025

21. Hydroxypyruvate reductase (NADH), EC 1.1.1.26, 1.1.1.29, 1.1.1.81
   H+ + Hydroxypyruvate + Nicotinamide adenine dinucleotide - reduced → (R)-Glycerate + Nicotinamide adenine dinucleotide  (cytosol)
   Genes: SGL_RS08600 or SGL_RS17385

22. Phosphofructokinase, EC 2.7.1.11, 2.7.1.144, 2.7.1.56
   ATP C10H12N5O13P3 + D-Tagatose 6-phosphate → ADP C10H12N5O10P2 + H+ + D-Tagatose 1,6-biphosphate  (cytosol)
   Genes: SGL_RS03255

23. Lacaldehyde reductase (S-propane-1,2-diol forming), EC 1.1.1.77
   H+ + L-Lactaldehyde + Nicotinamide adenine dinucleotide - reduced ⇌ (S)-Propane-1,2-diol + Nicotinamide adenine dinucleotide  (cytosol)
   Genes: SGL_RS15360

Subsystem: Alternate Carbon Metabolism